De Novo Triacylglycerol Biosynthesis TG(24:1(15Z)/18:3(9Z,12Z,15Z)/18:2(9Z,12Z)) (SMP0024051, PW024926)

Organism: Homo sapiens
Category: Metabolic

Summary
A triglyceride (TG, triacylglycerol, TAG, or triacylglyceride) is an ester derived from glycerol and three fatty acids. Triglycerides are the main constituents of body fat in humans and other animals, as well as vegetable fat. They are also present in the blood to enable the bidirectional transference of adipose fat and blood glucose from the liver, and are a major component of human skin oils. (Wikipedia) De novo biosynthesis of triglycerides is also known as the phosphatidic acid pathway, and it is mainly associated with the liver and adipose tissue. All membrane-localized enzymes are coloured dark green in the image. First, dihydroxyacetone phosphate (or glycerone phosphate) from glycolysis is used by the cytosolic enzyme glycerol-3-phosphate dehydrogenase [NAD(+)] to synthesize sn-glycerol 3-phosphate. Second, the mitochondrial outer membrane enzyme glycerol-3-phosphate acyltransferase esterifies an acyl-group to the sn-1 position of sn-glycerol 3-phosphate to form 1-acyl-sn-glycerol 3-phosphate (lysophosphatidic acid or LPA). The next three steps are localized to the endoplasmic reticulum membrane. The enzyme 1-acyl-sn-glycerol-3-phosphate acyltransferase converts LPA into phosphatidic acid (1,2-diacyl-sn-glycerol 3-phosphate) by esterifying an acyl-group to the sn-2 position of the glycerol backbone. Next, magnesium-dependent phosphatidate phosphatase catalyzes the conversion of phosphatidic acid into diacylglycerol. Last, the enzyme diacylglycerol O-acyltransferase synthesizes triacylglycerol from diacylglycerol and a fatty acyl-CoA.

Steps
1. NADH + Dihydroxyacetone phosphate + Hydrogen Ion => NAD + Glycerol 3-phosphate; catalyst: Glycerol-3-phosphate dehydrogenase [NAD(+)], cytoplasmic (GPD1)
2. Nervonoyl-CoA + Glycerol 3-phosphate => Coenzyme A + LPA(24:1(15Z)/0:0); catalyst: Glycerol-3-phosphate acyltransferase 1, mitochondrial (GPAM)
3. alpha-Linolenoyl-CoA + LPA(24:1(15Z)/0:0) => Coenzyme A + PA(24:1(15Z)/18:3(9Z,12Z,15Z)); catalyst: 1-acyl-sn-glycerol-3-phosphate acyltransferase alpha (AGPAT1)
4. PA(24:1(15Z)/18:3(9Z,12Z,15Z)) + Water => DG(24:1(15Z)/18:3(9Z,12Z,15Z)/0:0) + Phosphate; catalyst: Phosphatidate phosphatase LPIN1 (LPIN1)
5. Linoleoyl-CoA + DG(24:1(15Z)/18:3(9Z,12Z,15Z)/0:0) => Coenzyme A + TG(24:1(15Z)/18:3(9Z,12Z,15Z)/18:2(9Z,12Z)); catalyst: Diacylglycerol O-acyltransferase 1 (DGAT1)

Linked pathways
Glycolysis via Dihydroxyacetone phosphate

Proteins
Glycerol-3-phosphate acyltransferase 1, mitochondrial (GPAM, Q9HCL2); Glycerol-3-phosphate dehydrogenase [NAD(+)], cytoplasmic (GPD1, P21695); 1-acyl-sn-glycerol-3-phosphate acyltransferase alpha (AGPAT1, Q99943); Diacylglycerol O-acyltransferase 1 (DGAT1, O75907); Phosphatidate phosphatase LPIN1 (LPIN1, Q14693)

Metabolites
Coenzyme A; DG(24:1(15Z)/18:3(9Z,12Z,15Z)/0:0); Dihydroxyacetone phosphate; Glycerol 3-phosphate; Hydrogen Ion; LPA(24:1(15Z)/0:0); Linoleoyl-CoA; NAD; NADH; Nervonoyl-CoA; PA(24:1(15Z)/18:3(9Z,12Z,15Z)); Phosphate; TG(24:1(15Z)/18:3(9Z,12Z,15Z)/18:2(9Z,12Z)); Water; alpha-Linolenoyl-CoA

References
PMID 18238778, PMID 21873652, PMID 16214399, PMID 8944226, PMID 24549054, PMID 7772607, PMID 14702039, PMID 17974005